A KEGG organism pathway
Organism: Xanthobacter versatilis (Prokaryotes > Bacteria > Alphaproteobacteria > Xanthobacter)
Derived from the reference map by orthology, which does not show that the pathway is active here.

Reaction sequence 1
Step 1: Sulfate => Adenylyl sulfate. ATP + Sulfate <=> Diphosphate + Adenylyl sulfate (R00529, EC 2.7.7.4). Catalysed by bifunctional enzyme CysN/CysC: Xaut_1400; sulfate adenylyltransferase subunit 2: Xaut_1399.
Step 2: Adenylyl sulfate => 3'-Phosphoadenylyl sulfate. ATP + Adenylyl sulfate <=> ADP + 3'-Phosphoadenylyl sulfate (R00509, EC 2.7.1.25). Catalysed by bifunctional enzyme CysN/CysC: Xaut_1400.
Step 3: 3'-Phosphoadenylyl sulfate => Sulfite. Thioredoxin + 3'-Phosphoadenylyl sulfate <=> Thioredoxin disulfide + Sulfite + Adenosine 3',5'-bisphosphate (R02021, EC 1.8.4.8). Catalysed by phosphoadenosine phosphosulfate reductase: Xaut_1395.
Step 4: Sulfite => Hydrogen sulfide. Hydrogen sulfide + 3 NADP+ + 3 H2O <=> Sulfite + 3 NADPH + 3 H+ (R00858, EC 1.8.1.2). Catalysed by sulfite reductase (NADPH) flavoprotein alpha-component: Xaut_2498, Xaut_3395, Xaut_4965; sulfite reductase (NADPH) hemoprotein beta-component: Xaut_1397.

Further reactions
  Thiosulfate => Tetrathionate. 2 Thiosulfate + 2 Ferricytochrome c <=> Tetrathionate + 2 Ferrocytochrome c (R00029, EC 1.8.2.2). Catalysed by thiosulfate dehydrogenase: Xaut_1071, Xaut_2608.
  Thiosulfate => Sulfate. Thiosulfate + 5 H2O + 8 Ferricytochrome c <=> 2 Sulfate + 8 Ferrocytochrome c + 10 H+ (R10151). Catalysed by L-cysteine S-thiosulfotransferase: Xaut_1522; L-cysteine S-thiosulfotransferase: Xaut_1523; S-sulfosulfanyl-L-cysteine sulfohydrolase: Xaut_1519; sulfane dehydrogenase subunit SoxC: Xaut_1518; sulfur-oxidizing protein SoxY: Xaut_1521, Xaut_1777; sulfur-oxidizing protein SoxZ: Xaut_1520; S-disulfanyl-L-cysteine oxidoreductase SoxD: Xaut_1517.
  Hydrogen sulfide => Sulfur. Hydrogen sulfide + 2 Ferricytochrome c <=> Sulfur + 2 Ferrocytochrome c + 2 H+ (R09499, EC 1.8.2.3). Catalysed by sulfide dehydrogenase [flavocytochrome c] flavoprotein chain: Xaut_1514.
  Hydrogen sulfide => L-Cysteine. O-Acetyl-L-serine + Hydrogen sulfide <=> L-Cysteine + Acetate (R00897, EC 2.5.1.47). Catalysed by cysteine synthase: Xaut_0075, Xaut_4677.

This pathway is Sulfur cycle - Xanthobacter versatilis.
KEGG pathway xau01320
Class: Pathway map

Modules complete in this genome
  Cysteine biosynthesis, serine => cysteine (M00021)
  Assimilatory sulfate reduction, sulfate => H2S (M00176)
  Sulfur oxidation, SOX system, thiosulfate => sulfate (M00595)
